# Cardiolipin Biosynthesis CL(10:0/i-14:0/i-17:0/18:0) (PW183001)

Organism: Homo sapiens
Category: Metabolic

## Summary
Cardiolipin (CL) is an important component of the inner mitochondrial membrane where it constitutes about 20% of the total lipid composition. It is essential for the optimal function of numerous enzymes that are involved in mitochondrial energy metabolism (Wikipedia). Cardiolipin biosynthesis occurs mainly in the mitochondria, but there also exists an alternative synthesis route for CDP-diacylglycerol that takes place in the endoplasmic reticulum. This second route may supplement this pathway. All membrane-localized enzymes are coloured dark green in the image. First, dihydroxyacetone phosphate (or glycerone phosphate) from glycolysis is used by the cytosolic enzyme glycerol-3-phosphate dehydrogenase [NAD(+)] to synthesize sn-glycerol 3-phosphate. Second, the mitochondrial outer membrane enzyme glycerol-3-phosphate acyltransferase esterifies an acyl-group to the sn-1 position of sn-glycerol 3-phosphate to form 1-acyl-sn-glycerol 3-phosphate (lysophosphatidic acid or LPA). Third, the enzyme 1-acyl-sn-glycerol-3-phosphate acyltransferase converts LPA into phosphatidic acid (PA or 1,2-diacyl-sn-glycerol 3-phosphate) by esterifying an acyl-group to the sn-2 position of the glycerol backbone. PA is then transferred to the inner mitochondrial membrane to continue cardiolipin synthesis. Fourth, magnesium-dependent phosphatidate cytidylyltransferase catalyzes the conversion of PA into CDP-diacylglycerol. Fifth, CDP-diacylglycerol--glycerol-3-phosphate 3-phosphatidyltransferase synthesizes phosphatidylglycerophosphate (PGP). Sixth, phosphatidylglycerophosphatase and protein-tyrosine phosphatase dephosphorylates PGP to form phosphatidylglycerol (PG). Last, cardiolipin synthase catalyzes the synthesis of cardiolipin by transferring a phosphatidyl group from a second CDP-diacylglycerol to PG. It requires a divalent metal cation cofactor.

## References
PMID 16678169, PMID 21173190, PMID 22409430, PMID 16460752